One subsystem of Generated from BioCyc Pathway/Genome Database (eriwitt/SBMLComp), a genome-scale metabolic model of an organism or community that the file does not name: 3 reactions and 3 genes.
The model file names no subsystems; reactions are grouped by the subsystem or pathway that their identifiers have in BiGG, VMH, KEGG or MetaCyc, so a group may be only a fragment of its pathway.

reaction | equation | compartment | EC | gene rule | PMID
ATP:GTP 3'-pyrophosphotransferase | GTP + ATP ⇌ pppGpp + AMP | CCO-CYTOSOL | 2.7.6.5 | (SFUM_RS18390) or (SFUM_RS21435) or (SFUM_RS10920) | -
GDP diphosphokinase | ATP + GDP ⇌ AMP + ppGpp | CCO-CYTOSOL | 2.7.6.5 | SFUM_RS10920 | -
Guanosine-3',5'-bis(diphosphate) 3'-pyrophosphohydrolase | ppGpp + H2O → H+ + diphosphate + GDP | CCO-CYTOSOL | 3.1.7.2 | (SFUM_RS10920) or (SFUM_RS18390) or (SFUM_RS21435) | -

Subsystem: ppGpp biosynthesis